The Consensus Genome-Scale Metabolic Model of Yeast (hongzhonglu/digital_cell_course): One carbon pool by folate
Organism: Saccharomyces cerevisiae S288C
4 reactions and 3 genes.

1. 5,10-methylenetetrahydrofolate reductase (NADPH) (r_0080), EC 1.5.1.20
   5,10-methylenetetrahydrofolate + H+ + NADPH => 5-methyltetrahydrofolate + NADP(+)  (cytoplasm)
   Genes: MET13 [YGL125W] or MET12 [YPL023C]
   Evidence: PMID 21623372
   Note: model.S(601,63) curated (PR #222)

2. methylenetetrahydrofolate dehydrogenase (NADP) (r_0732), EC 1.5.1.5, 3.5.4.9, 6.3.4.3
   5,10-methylenetetrahydrofolate + NADP(+) <=> 5,10-methenyl-THF + NADPH  (cytoplasm)
   Genes: ADE3 [YGR204W]

3. methenyltetrahydrofolate cyclohydrolase (r_0725), EC 1.5.1.5, 3.5.4.9, 6.3.4.3
   5,10-methenyl-THF + H2O <=> 10-formyl-THF + H+  (cytoplasm)
   Genes: ADE3 [YGR204W]

4. formate-tetrahydrofolate ligase (r_0446), EC 1.5.1.5, 3.5.4.9, 6.3.4.3
   ATP + formate + THF <=> 10-formyl-THF + ADP + phosphate  (cytoplasm)
   Genes: ADE3 [YGR204W]
   Evidence: PMID 10871621, 1916088, 8852837